Purine metabolism in Streptococcus suis SC070731
Subsystem of Path2Models BMID000000142208, a genome-scale metabolic model of Streptococcus suis SC070731. It holds 79 reactions and 51 genes.
The model assigns no subsystems; reactions are grouped by the KEGG pathway of their KEGG reaction, so a group may be only a fragment of its pathway. Arrows are two-way because the pipeline did not curate directions.

1. ATP:pyruvate 2-O-phosphotransferase (MNXR4545_i), EC 2.7.1.40
   pyruvate + ATP ⇌ H(+) + ADP + phosphoenolpyruvate  (intracellular)
   Genes: NJAUSS_0512 or NJAUSS_0878

2. GTP:pyruvate 2-O-phosphotransferase (MNXR59149_i), EC 2.7.1.40
   H(+) + pyruvate + GTP ⇌ H(+) + GDP(2-) + phosphoenolpyruvate  (intracellular)
   Genes: NJAUSS_0512 or NJAUSS_0878

3. 2'-Deoxyguanosine 5'-diphosphate:oxidized-thioredoxin 2'-oxidoreductase (MNXR55888_i), EC 1.17.4.1
   thioredoxin + GDP(2-) ⇌ thioredoxin disulfide + H2O + dGDP  (intracellular)
   Genes: NJAUSS_1116 or NJAUSS_1117

4. ATP:dGMP phosphotransferase (MNXR55214_i), EC 2.7.4.12, 2.7.4.8
   dGDP + ADP ⇌ ATP + dGMP(2-)  (intracellular)
   Genes: NJAUSS_0390

5. 2'-Deoxyguanosine 5'-monophosphate phosphohydrolase (MNXR3881_i), EC 3.1.3.2, 3.1.3.31, 3.1.3.5, 3.1.3.6, 3.6.1.11
   H2O + dGMP(2-) ⇌ 2'-deoxyguanosine + phosphate  (intracellular)
   Genes: NJAUSS_1422

6. Deoxyguanosine:orthophosphate ribosyltransferase (MNXR4525_i), EC 2.4.2.1, 2.4.2.4
   guanine + 2-deoxy-alpha-D-ribose 1-phosphate(2-) ⇌ 2'-deoxyguanosine + phosphate  (intracellular)
   Genes: NJAUSS_1339 or NJAUSS_1340

7. dGTP triphosphohydrolase (MNXR3905_i), EC 3.1.5.1
   H2O + dGTP(3-) ⇌ H(+) + triphosphate(4-) + 2'-deoxyguanosine  (intracellular)
   Genes: NJAUSS_0340

8. ATP:deoxyguanosine 5'-phosphotransferase (MNXR1527_i), EC 2.7.1.113, 2.7.1.74
   H(+) + dGMP(2-) + ADP ⇌ ATP + 2'-deoxyguanosine  (intracellular)
   Genes: NJAUSS_1422

9. 2'-Deoxyguanosine 5'-triphosphate diphosphohydrolase (MNXR3894_i), EC 3.5.4.25, 3.6.1.-, 3.6.1.19, 3.6.1.23, 3.6.1.55, 3.6.1.56
   H2O + dGTP(3-) ⇌ H(+) + diphosphate(3-) + dGMP(2-)  (intracellular)
   Genes: NJAUSS_1576

10. 5-phosphoribosylamine:diphosphate phospho-alpha-D-ribosyltransferase (glutamate-amidating) (MNXR55597_i), EC 2.4.2.14
   H2O + L-glutamine zwitterion + 5-phosphoribosyl diphosphate ⇌ diphosphate(3-) + 5-phosphonato-D-ribosylaminium(1-) + L-glutamate  (intracellular)
   Genes: NJAUSS_0046

11. Xanthosine-5'-phosphate:L-glutamine amido-ligase (AMP-forming) (MNXR32727_i), EC 6.3.4.1, 6.3.5.2
   H2O + 5'-xanthylate(2-) + ATP + L-glutamine zwitterion ⇌ 2 H(+) + diphosphate(3-) + GMP(3-) + AMP + L-glutamate  (intracellular)
   Genes: NJAUSS_0898

12. 5'-Phosphoribosylformylglycinamide:L-glutamine amido-ligase (ADP-forming) (MNXR55855_i), EC 6.3.5.3
   H2O + ATP + L-glutamine zwitterion + N(2)-formyl-N(1)-(5-phospho-D-ribosyl)glycinamide(2-) ⇌ H(+) + 2-(Formamido)-N1-(5-prime-phosphoribosyl)acetamidine + ADP + L-glutamate + phosphate  (intracellular)
   Genes: NJAUSS_0045

13. 2-(Formamido)-N1-(5-phosphoribosyl)acetamidine cyclo-ligase (ADP-forming) (MNXR55853_i), EC 6.3.3.1
   H(+) + ATP + 2-(Formamido)-N1-(5-prime-phosphoribosyl)acetamidine ⇌ H(+) + 5-amino-1-(5-phosphonato-D-ribosyl)imidazol-3-ium + ADP + phosphate  (intracellular)
   Genes: NJAUSS_0047

14. 5-amino-1-(5-phospho-D-ribosyl)imidazole:carbon-dioxide ligase (ADP-forming) (MNXR590_i), EC 6.3.4.18
   2 H(+) + 5-carboxylatoamino-1-(5-O-phosphonato-D-ribosyl)imidazole(3-) + ADP + phosphate ⇌ ATP + 5-amino-1-(5-phosphonato-D-ribosyl)imidazol-3-ium + bicarbonate  (intracellular)
   Genes: NJAUSS_0052

15. inosine-5'-phosphate:NADP+ oxidoreductase (aminating) (MNXR2787_i), EC 1.6.6.8, 1.7.1.7
   2 H(+) + GMP(3-) + NADPH ⇌ IMP(2-) + NH4(+) + NADP(+)  (intracellular)
   Genes: NJAUSS_0856

16. IMP:L-aspartate ligase (GDP-forming) (MNXR54990_i), EC 6.3.4.4
   H(+) + IMP(2-) + L-aspartate(1-) + GTP ⇌ 2 H(+) + GDP(2-) + N(6)-(1,2-dicarboxylatoethyl)-AMP(4-) + phosphate  (intracellular)
   Genes: NJAUSS_1811

17. N6-(1,2-dicarboxyethyl)AMP AMP-lyase (fumarate-forming) (MNXR514_i), EC 4.3.2.2
   AMP + fumarate(2-) ⇌ N(6)-(1,2-dicarboxylatoethyl)-AMP(4-)  (intracellular)
   Genes: NJAUSS_0055

18. ATP:GMP phosphotransferase (MNXR55568_i), EC 2.7.4.8
   H(+) + GMP(3-) + ATP ⇌ GDP(2-) + ADP  (intracellular)
   Genes: NJAUSS_0390

19. polyribonucleotide:phosphate guanylyltransferase (MNXR59154_i), EC 2.7.7.8
   A 3'-phosphopolynucleotide + phosphate ⇌ GDP(2-) + A 3'-phosphopolynucleotide  (intracellular)
   Genes: NJAUSS_1775

20. polyribonucleotide:phosphate adenylyltransferase (MNXR59152_i), EC 2.7.7.8
   A 3'-phosphopolynucleotide + phosphate ⇌ A 3'-phosphopolynucleotide + ADP  (intracellular)
   Genes: NJAUSS_1775

21. ATP:polynucleotide adenylyltransferase (MNXR59150_i), EC 2.7.7.19, 2.7.7.48, 2.7.7.6
   ATP + A 3'-phosphopolynucleotide ⇌ diphosphate(3-) + A 3'-phosphopolynucleotide  (intracellular)
   Genes: NJAUSS_0105 or NJAUSS_0140 or NJAUSS_0141 or NJAUSS_0316 or NJAUSS_0391

22. GTP:RNA guanylyltransferase (DNA-directed) (MNXR59156_i), EC 2.7.7.48, 2.7.7.6
   A 3'-phosphopolynucleotide + GTP ⇌ diphosphate(3-) + A 3'-phosphopolynucleotide  (intracellular)
   Genes: NJAUSS_0105 or NJAUSS_0140 or NJAUSS_0141 or NJAUSS_0316 or NJAUSS_0391

23. Deoxyadenosine 5'-triphosphate:DNA deoxynucleotidyltransferase (DNA-directed) (MNXR14582_i), EC 2.7.7.7
   diphosphate(3-) + DNA ⇌ dATP + DNA  (intracellular)
   Genes: NJAUSS_0002 or NJAUSS_0510 or NJAUSS_0721 or NJAUSS_1282 or NJAUSS_1424 or NJAUSS_1505 or NJAUSS_1799

24. 2'-Deoxyadenosine 5'-triphosphate:oxydized-thioredoxin 2'-oxidoreductase (MNXR4645_i), EC 1.17.4.2
   thioredoxin + ATP ⇌ thioredoxin disulfide + H2O + dATP  (intracellular)
   Genes: NJAUSS_1946

25. ATP:dADP phosphotransferase (MNXR55765_i), EC 2.7.4.6
   ATP + dADP ⇌ dATP + ADP  (intracellular)
   Genes: NJAUSS_0878 or NJAUSS_0512

26. dATP:pyruvate 2-O-phosphotransferase (MNXR59224_i), EC 2.7.1.40
   pyruvate + dATP ⇌ H(+) + dADP + phosphoenolpyruvate  (intracellular)
   Genes: NJAUSS_0512 or NJAUSS_0878

27. 2'-Deoxyadenosine 5'-diphosphate:oxidized-thioredoxin 2'-oxidoreductase (MNXR55886_i), EC 1.17.4.1
   thioredoxin + ADP ⇌ thioredoxin disulfide + H2O + dADP  (intracellular)
   Genes: NJAUSS_1116 or NJAUSS_1117

28. ATP:dAMP phosphotransferase (MNXR55198_i), EC 2.7.4.11, 2.7.4.3
   dADP + ADP ⇌ ATP + dAMP  (intracellular)
   Genes: NJAUSS_0101

29. 2'-Deoxyadenosine 5'-monophosphate phosphohydrolase (MNXR3879_i), EC 3.1.3.5
   H2O + dAMP ⇌ 2'-deoxyadenosine + phosphate  (intracellular)
   Genes: NJAUSS_1422

30. Deoxyadenosine aminohydrolase (MNXR1403_i), EC 3.5.4.17, 3.5.4.4
   H(+) + H2O + 2'-deoxyadenosine ⇌ NH4(+) + 2'-deoxyinosine  (intracellular)
   Genes: NJAUSS_0506

31. Deoxyinosine:orthophosphate ribosyltransferase (MNXR4527_i), EC 2.4.2.1, 2.4.2.4
   hypoxanthine + 2-deoxy-alpha-D-ribose 1-phosphate(2-) ⇌ phosphate + 2'-deoxyinosine  (intracellular)
   Genes: NJAUSS_1339 or NJAUSS_1340

32. Adenosine aminohydrolase (MNXR466_i), EC 3.5.4.4
   H(+) + H2O + adenosine ⇌ NH4(+) + inosine  (intracellular)
   Genes: NJAUSS_0506

33. Inosine 5'-monophosphate phosphohydrolase (MNXR3873_i), EC 3.1.3.1, 3.1.3.31, 3.1.3.5
   inosine + phosphate ⇌ IMP(2-) + H2O  (intracellular)
   Genes: NJAUSS_1422

34. IMP:NAD+ oxidoreductase (MNXR3100_i), EC 1.1.1.205
   H(+) + NADH(2-) + 5'-xanthylate(2-) ⇌ IMP(2-) + H2O + NAD(+)  (intracellular)
   Genes: NJAUSS_2000

35. IMP:diphosphate phospho-D-ribosyltransferase (MNXR55640_i), EC 2.4.2.8
   hypoxanthine + 5-phosphoribosyl diphosphate ⇌ diphosphate(3-) + IMP(2-)  (intracellular)
   Genes: NJAUSS_0013

36. Inosine 5'-triphosphate pyrophosphohydrolase (MNXR3904_i), EC 3.6.1.-, 3.6.1.19, 3.6.1.8
   H2O + ITP(3-) ⇌ H(+) + diphosphate(3-) + IMP(2-)  (intracellular)
   Genes: NJAUSS_1576

37. IMP 1,2-hydrolase (decyclizing) (MNXR3099_i), EC 2.1.2.3, 3.5.4.10
   IMP(2-) + H2O ⇌ 5-formamido-1-(5-phospho-D-ribosyl)imidazole-4-carboxamide(2-)  (intracellular)
   Genes: NJAUSS_0049

38. 10-Formyltetrahydrofolate:5'-phosphoribosyl-5-amino-4-imidazolecarboxamide formyltransferase (MNXR588_i), EC 2.1.2.3
   10-formyltetrahydrofolate(2-) + 5-amino-1-(5-phospho-D-ribosyl)imidazole-4-carboxamide(2-) ⇌ 5-formamido-1-(5-phospho-D-ribosyl)imidazole-4-carboxamide(2-) + (6S)-5,6,7,8-tetrahydrofolate  (intracellular)
   Genes: NJAUSS_0049 or NJAUSS_0048 or NJAUSS_0746

39. 5-formaminoimidazole-4-carboxamide-1-beta-D-ribofuranosyl 5'-monophosphate synthetase (MNXR589_i), EC 6.3.4.-
   ATP + 5-amino-1-(5-phospho-D-ribosyl)imidazole-4-carboxamide(2-) + formate ⇌ 5-formamido-1-(5-phospho-D-ribosyl)imidazole-4-carboxamide(2-) + ADP + phosphate  (intracellular)
   Genes: NJAUSS_0049

40. 10-Formyltetrahydrofolate:5'-phosphoribosylglycinamide formyltransferase (MNXR2551_i), EC 2.1.2.2
   H(+) + N(2)-formyl-N(1)-(5-phospho-D-ribosyl)glycinamide(2-) + (6S)-5,6,7,8-tetrahydrofolate ⇌ 10-formyltetrahydrofolate(2-) + N(1)-(5-phospho-D-ribosyl)glycinamide(1-)  (intracellular)
   Genes: NJAUSS_0048 or NJAUSS_0049 or NJAUSS_0746

41. 5'-Inosinate phosphoribohydrolase (MNXR56494_i), EC 3.2.2.12
   hypoxanthine + D-ribose 5-phosphate ⇌ IMP(2-) + H2O  (intracellular)
   Genes: NJAUSS_0013

42. AMP:diphosphate phospho-D-ribosyltransferase (MNXR54984_i), EC 2.4.2.7, 2.4.2.8
   adenine + 5-phosphoribosyl diphosphate ⇌ diphosphate(3-) + AMP  (intracellular)
   Genes: NJAUSS_1205

43. Xanthosine-5'-phosphate:ammonia ligase (AMP-forming) (MNXR2788_i), EC 6.3.4.1, 6.3.5.2
   2 H(+) + diphosphate(3-) + GMP(3-) + AMP ⇌ NH4(+) + 5'-xanthylate(2-) + ATP  (intracellular)
   Genes: NJAUSS_0898

44. ATP:carbamate phosphotransferase (MNXR1064_i), EC 2.7.2.2
   2 H(+) + carbamoyl phosphate(2-) + ADP ⇌ CO(2) + NH4(+) + ATP  (intracellular)
   Genes: NJAUSS_0690

45. XMP:pyrophosphate phosphoribosyltransferase (MNXR56050_i), EC 2.4.2.22, 2.4.2.8
   9H-xanthine + 5-phosphoribosyl diphosphate ⇌ diphosphate(3-) + 5'-xanthylate(2-)  (intracellular)
   Genes: NJAUSS_0013

46. GMP:diphosphate 5-phospho-alpha-D-ribosyltransferase (MNXR55611_i), EC 2.4.2.22, 2.4.2.7, 2.4.2.8
   guanine + 5-phosphoribosyl diphosphate ⇌ diphosphate(3-) + GMP(3-)  (intracellular)
   Genes: NJAUSS_0013 or NJAUSS_1205

47. Guanosine 5'-monophosphate phosphohydrolase (MNXR3882_i), EC 3.1.3.1, 3.1.3.2, 3.1.3.25, 3.1.3.31, 3.1.3.5, 3.1.3.6, 3.6.1.11
   guanosine + phosphate ⇌ GMP(3-) + H2O  (intracellular)
   Genes: NJAUSS_1422

48. GTP diphosphohydrolase (diphosphate-forming) (MNXR3897_i), EC 3.5.4.25, 3.6.1.19, 3.6.1.55, 3.6.1.8, 3.6.1.9
   H2O + GTP ⇌ H(+) + diphosphate(3-) + GMP(3-)  (intracellular)
   Genes: NJAUSS_1576

49. Deoxyguanosine 5'-triphosphate:DNA deoxynucleotidyltransferase (DNA-directed) (MNXR14583_i), EC 2.7.7.7
   diphosphate(3-) + DNA ⇌ dGTP(3-) + DNA  (intracellular)
   Genes: NJAUSS_0002 or NJAUSS_0510 or NJAUSS_0721 or NJAUSS_1282 or NJAUSS_1424 or NJAUSS_1505 or NJAUSS_1799

50. ATP:dGDP phosphotransferase (MNXR55762_i), EC 2.7.4.6
   H(+) + ATP + dGDP ⇌ dGTP(3-) + ADP  (intracellular)
   Genes: NJAUSS_0878 or NJAUSS_0512

51. 2'-Deoxyguanosine 5'-triphosphate:oxydized-thioredoxin 2'-oxidoreductase (MNXR4647_i), EC 1.17.4.2
   thioredoxin + GTP ⇌ thioredoxin disulfide + H2O + dGTP(3-)  (intracellular)
   Genes: NJAUSS_1946

52. dGTP:pyruvate 2-O-phosphotransferase (MNXR59293_i), EC 2.7.1.40
   pyruvate + dGTP(3-) ⇌ H(+) + dGDP + phosphoenolpyruvate  (intracellular)
   Genes: NJAUSS_0512 or NJAUSS_0878

53. XTP pyrophosphohydrolase (MNXR3896_i), EC 3.6.1.-, 3.6.1.19
   H(+) + diphosphate(3-) + 5'-xanthylate(2-) ⇌ XTP(3-) + H2O  (intracellular)
   Genes: NJAUSS_1576

54. 2'-Deoxyinosine-5'-triphosphate pyrophosphohydrolase (MNXR55792_i), EC 3.6.1.-, 3.6.1.19
   dITP + H2O ⇌ H(+) + diphosphate(3-) + dIMP  (intracellular)
   Genes: NJAUSS_1576

55. 1-(5'-Phosphoribosyl)-5-amino-4-imidazolecarboxamide:pyrophosphate phosphoribosyltransferase (MNXR54985_i), EC 2.4.2.7
   5-phosphoribosyl diphosphate + 5-amino-4-imidazolecarboxyamide ⇌ diphosphate(3-) + 5-amino-1-(5-phospho-D-ribosyl)imidazole-4-carboxamide(2-)  (intracellular)
   Genes: NJAUSS_1205

56. 1-(5'-Phosphoribosyl)-5-amino-4-(N-succinocarboxamide)-imidazole AMP-lyase (MNXR515_i), EC 4.3.2.2
   (2S)-2-[5-amino-1-(5-O-phosphonato-beta-D-ribosyl)imidazole-4-carboxamido]succinate ⇌ 5-amino-1-(5-phospho-D-ribosyl)imidazole-4-carboxamide(2-) + fumarate(2-)  (intracellular)
   Genes: NJAUSS_0055

57. Xanthosine 5'-phosphate phosphohydrolase (MNXR3872_i), EC 3.1.3.5
   H2O + 5'-xanthylate(2-) ⇌ xanthosine + phosphate  (intracellular)
   Genes: NJAUSS_1422

58. Xanthosine:orthophosphate ribosyltransferase (MNXR4528_i), EC 2.4.2.-, 2.4.2.1
   9H-xanthine + alpha-D-ribose 1-phosphate(2-) ⇌ xanthosine + phosphate  (intracellular)
   Genes: NJAUSS_1339 or NJAUSS_1340

59. inosine:phosphate alpha-D-ribosyltransferase (MNXR4526_i), EC 2.4.2.1, 2.4.2.15, 2.4.2.44
   hypoxanthine + alpha-D-ribose 1-phosphate(2-) ⇌ inosine + phosphate  (intracellular)
   Genes: NJAUSS_1339 or NJAUSS_1340

60. Deoxyadenosine:orthophosphate ribosyltransferase (MNXR4523_i), EC 2.4.2.1, 2.4.2.4
   adenine + 2-deoxy-alpha-D-ribose 1-phosphate(2-) ⇌ 2'-deoxyadenosine + phosphate  (intracellular)
   Genes: NJAUSS_1339 or NJAUSS_1340

61. ATP:deoxyadenosine 5'-phosphotransferase (MNXR1405_i), EC 2.7.1.74, 2.7.1.76
   H(+) + dAMP + ADP ⇌ ATP + 2'-deoxyadenosine  (intracellular)
   Genes: NJAUSS_1422

62. ATP:GDP phosphotransferase (MNXR55757_i), EC 2.7.4.6, 2.7.4.8
   H(+) + GTP + ADP ⇌ ATP + GDP(2-)  (intracellular)
   Genes: NJAUSS_0878 or NJAUSS_0512

63. ATP:D-ribose-5-phosphate diphosphotransferase (MNXR55861_i), EC 2.7.6.1
   H(+) + AMP + 5-phosphoribosyl diphosphate ⇌ ATP + D-ribose 5-phosphate  (intracellular)
   Genes: NJAUSS_0039 or NJAUSS_0994

64. D-Ribose 1,5-phosphomutase (MNXR55844_i), EC 5.4.2.2, 5.4.2.7
   alpha-D-ribose 1-phosphate(2-) ⇌ D-ribose 5-phosphate  (intracellular)
   Genes: NJAUSS_1342 or NJAUSS_0742

65. ADP-ribose ribophosphohydrolase (MNXR54983_i), EC 3.6.1.-, 3.6.1.13, 3.6.1.21, 3.6.1.53
   H2O + ADP-D-ribose ⇌ 2 H(+) + AMP + D-ribose 5-phosphate  (intracellular)
   Genes: NJAUSS_1462

66. 1-(5-Phosphoribosyl)-5-amino-4-carboxyimidazole:L-aspartate ligase (ADP-forming) (MNXR4425_i), EC 6.3.2.6
   H(+) + (2S)-2-[5-amino-1-(5-O-phosphonato-beta-D-ribosyl)imidazole-4-carboxamido]succinate + ADP + phosphate ⇌ ATP + L-aspartate(1-) + 5-amino-1-(5-phosphonato-D-ribosyl)imidazole-4-carboxylate  (intracellular)
   Genes: NJAUSS_0044

67. 5-carboxyamino-1-(5-phospho-D-ribosyl)imidazole carboxymutase (MNXR591_i), EC 5.4.99.18
   5-amino-1-(5-phosphonato-D-ribosyl)imidazole-4-carboxylate ⇌ 5-carboxylatoamino-1-(5-O-phosphonato-D-ribosyl)imidazole(3-)  (intracellular)
   Genes: NJAUSS_0051

68. ATP:ADP phosphatransferase (MNXR883_i), EC 2.4.2.12, 2.7.4.6, 3.6.4.10
   ATP + ADP ⇌ ATP + ADP  (intracellular)
   Genes: NJAUSS_0878 or NJAUSS_0512

69. ATP:AMP phosphotransferase (MNXR479_i), EC 2.7.4.3
   AMP + ATP ⇌ 2 ADP  (intracellular)
   Genes: NJAUSS_0101

70. ATP:IDP phosphotransferase (MNXR55766_i), EC 2.7.4.6
   H(+) + ATP + IDP ⇌ ITP(3-) + ADP  (intracellular)
   Genes: NJAUSS_0878

71. ATP:GTP 3'-diphosphotransferase (MNXR55610_i), EC 2.7.6.5
   H(+) + AMP + guanosine 3'-diphosphate 5'-triphosphate ⇌ ATP + GTP  (intracellular)
   Genes: NJAUSS_0992 or NJAUSS_1927

72. 2',3'-Cyclic GMP 3'-nucleotidohydrolase (MNXR37_i), EC 3.1.4.16
   H2O + 2',3'-cyclic GMP ⇌ H(+) + 3'-GMP  (intracellular)
   Genes: NJAUSS_1928

73. 2',3'-Cyclic AMP 3'-nucleotidohydrolase (MNXR36_i), EC 3.1.4.16
   H2O + 2',3'-cyclic AMP ⇌ H(+) + 3'-AMP  (intracellular)
   Genes: NJAUSS_1928

74. ATP:dIDP phosphotransferase (MNXR55758_i), EC 2.7.4.6
   dIDP + ATP ⇌ dITP + ADP  (intracellular)
   Genes: NJAUSS_0878

75. ATP:adenosine 5'-phosphotransferase (MNXR486_i), EC 2.7.1.20, 2.7.1.74
   H(+) + AMP + ADP ⇌ adenosine + ATP  (intracellular)
   Genes: NJAUSS_1422

76. Adenosine 5'-monophosphate phosphohydrolase (MNXR3880_i), EC 3.1.3.1, 3.1.3.2, 3.1.3.31, 3.1.3.5, 3.1.3.6, 3.6.1.11, 3.6.1.5, 3.6.1.9
   adenosine + phosphate ⇌ AMP + H2O  (intracellular)
   Genes: NJAUSS_1422

77. Adenosine:phosphate alpha-D-ribosyltransferase (MNXR4522_i), EC 2.4.2.1, 2.4.2.28
   adenosine + phosphate ⇌ adenine + alpha-D-ribose 1-phosphate(2-)  (intracellular)
   Genes: NJAUSS_1339 or NJAUSS_1340

78. Adenosine ribohydrolase (MNXR56080_i), EC 3.2.2.1, 3.2.2.7, 3.2.2.8
   H2O + adenosine ⇌ adenine + beta-D-ribose  (intracellular)
   Genes: NJAUSS_1339 or NJAUSS_1340

79. guanosine:phosphate alpha-D-ribosyltransferase (MNXR4524_i), EC 2.4.2.1, 2.4.2.15
   guanine + alpha-D-ribose 1-phosphate(2-) ⇌ guanosine + phosphate  (intracellular)
   Genes: NJAUSS_1339 or NJAUSS_1340

Genes: NJAUSS_0512, NJAUSS_0878, NJAUSS_0039, NJAUSS_0994, NJAUSS_1342, NJAUSS_0742, NJAUSS_1116, NJAUSS_1117, NJAUSS_0046, NJAUSS_0048, NJAUSS_0049, NJAUSS_0746, NJAUSS_0047, NJAUSS_0055, NJAUSS_0044, NJAUSS_1775, NJAUSS_0105, NJAUSS_0140, NJAUSS_0141, NJAUSS_0316, NJAUSS_0391, NJAUSS_1946, NJAUSS_0002, NJAUSS_0510, NJAUSS_0721, NJAUSS_1282, NJAUSS_1424, NJAUSS_1505, NJAUSS_1799, NJAUSS_0101, NJAUSS_1811, NJAUSS_1422, NJAUSS_1205, NJAUSS_0506, NJAUSS_1339, NJAUSS_1340, NJAUSS_0856, NJAUSS_2000, NJAUSS_0898, NJAUSS_0013, NJAUSS_0390, NJAUSS_0992, NJAUSS_1927, NJAUSS_0045, NJAUSS_1576, NJAUSS_1928, NJAUSS_0340, NJAUSS_1462, NJAUSS_0690, NJAUSS_0052, NJAUSS_0051